B_wexlerae (DriesClose/Validation-PaRMMoSaHN): L-isoleucine biosynthesis III
Organism: an organism or community that the file does not name
21 reactions and 6 genes.

- 2-Oxoglutarate + L-Leucine <=> L-Glutamate + 4MOP in the cytosol. L-Leucine:2-oxoglutarate aminotransferase (EC 2.6.1.42), encoded by KMAKEL_03075. KEGG R01090; MetaNetX MNXR96229.
- 2-Oxoglutarate + L-Valine <=> L-Glutamate + 3-Methyl-2-oxobutanoate in the cytosol. L-Valine:2-oxoglutarate aminotransferase (EC 2.6.1.42), encoded by KMAKEL_03075. KEGG R01214; MetaNetX MNXR96230.
- 2-Oxoglutarate + L-Isoleucine <=> L-Glutamate + 3MOP in the cytosol. L-Isoleucine:2-oxoglutarate aminotransferase (EC 2.6.1.42), encoded by KMAKEL_03075. KEGG R02199; MetaNetX MNXR96228.
- NADP + (2R)-2,3-dihydroxy-3-methylbutanoate <=> H+ + NADPH + (2S)-2-hydroxy-2-methyl-3-oxobutanoate in the cytosol. (R)-2,3-Dihydroxy-3-methylbutanoate:NADP+ oxidoreductase (isomerizing) (EC 1.1.1.86, 1.1.1.89), encoded by KMAKEL_00840.
- TPP + (2S)-2-hydroxy-2-methyl-3-oxobutanoate <=> Pyruvate + 2-Hydroxyethyl-ThPP in the cytosol. (S)-2-Acetolactate pyruvate-lyase (carboxylating) (EC 2.2.1.6, 4.1.3.18), encoded by KMAKEL_08775 or KMAKEL_13665 or KMAKEL_18095.
- H+ + 2 Pyruvate => CO2 + ALCTT in the cytosol. pyruvate:pyruvate acetaldehydetransferase (decarboxylating) (EC 2.2.1.6, 4.1.3.18), encoded by KMAKEL_08775 or KMAKEL_13665 or KMAKEL_18095. KEGG R00006; MetaNetX MNXR106335.
- ALCTT + TPP <=> Pyruvate + 2-Hydroxyethyl-ThPP in the cytosol. 2-Acetolactate pyruvate-lyase (carboxylating) (EC 2.2.1.6, 4.1.3.18), encoded by KMAKEL_08775 or KMAKEL_13665 or KMAKEL_18095. KEGG R03050; MetaNetX MNXR107912.
- H+ + Pyruvate + TPP => CO2 + 2-Hydroxyethyl-ThPP in the cytosol. pyruvate:thiamin diphosphate acetaldehydetransferase (decarboxylating) (EC 2.2.1.6, 4.1.3.18), encoded by KMAKEL_08775 or KMAKEL_13665 or KMAKEL_18095. KEGG R00014; MetaNetX MNXR102428.
- 2-Hydroxyethyl-ThPP + 2-Oxobutyrate <=> TPP + 2-Aceto-2-hydroxybutanoate in the cytosol. (S)-2-Aceto-2-hydroxybutanoate pyruvate-lyase (carboxylating) (EC 2.2.1.6, 4.1.3.18), encoded by KMAKEL_08775 or KMAKEL_13665 or KMAKEL_18095.
- 2-Aceto-2-hydroxybutanoate <=> (R)-3-Hydroxy-3-methyl-2-oxopentanoate in the cytosol. (S)-2-Aceto-2-hydroxybutanoate:NADP+ oxidoreductase (isomerizing) (EC 1.1.1.86, 1.1.1.89), encoded by KMAKEL_00840.
- NADP + 2,3-Dihydroxy-3-methylvalerate <=> H+ + NADPH + (R)-3-Hydroxy-3-methyl-2-oxopentanoate in the cytosol. (R)-2,3-Dihydroxy-3-methylpentanoate:NADP+ oxidoreductase (isomerizing) (EC 1.1.1.86, 1.1.1.89), encoded by KMAKEL_00840.
- H+ + NADPH + 2-Aceto-2-hydroxybutanoate <=> NADP + 2,3-Dihydroxy-3-methylvalerate in the cytosol. ketol-acid reductoisomerase (2-Acetolactate) (EC 1.1.1.86, 1.1.1.89), encoded by KMAKEL_00840.
- 2,3-Dihydroxy-3-methylvalerate => H2O + 3MOP in the cytosol. (R)-2,3-Dihydroxy-3-methylpentanoate hydro-lyase (EC 4.2.1.9), encoded by KMAKEL_18090.
- 2,3-Dihydroxy-3-methylvalerate => H2O + (R)-2-Oxo-3-methylpentanoate in the cytosol. dihydroxy-acid dehydratase (2,3-dihydroxy-3-methylpentanoate) (EC 4.2.1.9), encoded by KMAKEL_18090.
- H+ + Pyruvate + 2-Oxobutyrate => CO2 + 2-Aceto-2-hydroxybutanoate in the cytosol. pyruvate:2-oxobutanoate acetaldehydetransferase (decarboxylating) (EC 2.2.1.6, 4.1.3.18), encoded by KMAKEL_08775 or KMAKEL_13665 or KMAKEL_18095.
- H+ + 2 Pyruvate => CO2 + (2S)-2-hydroxy-2-methyl-3-oxobutanoate in the cytosol. pyruvate:pyruvate acetaldehydetransferase (decarboxylating) (EC 2.2.1.6, 4.1.3.18), encoded by KMAKEL_08775 or KMAKEL_13665 or KMAKEL_18095.
- (2S)-2-hydroxy-2-methyl-3-oxobutanoate <=> 2-Oxo-3-hydroxyisovalerate in the cytosol. (S)-2-Acetolactate methylmutase (EC 1.1.1.86, 1.1.1.89), encoded by KMAKEL_00840.
- NADP + 2,3-Dihydroxy-isovalerate <=> H+ + NADPH + 2-Oxo-3-hydroxyisovalerate in the cytosol. (R)-2,3-Dihydroxy-3-methylbutanoate:NADP+ oxidoreductase (isomerizing) (EC 1.1.1.86, 1.1.1.89), encoded by KMAKEL_00840.
- H+ + ALCTT + NADPH => NADP + 2,3-Dihydroxy-isovalerate in the cytosol. 2,3-Dihydroxy-3-methylbutanoate:NADP+ oxidoreductase (isomerizing) (EC 1.1.1.86, 1.1.1.89), encoded by KMAKEL_00840. KEGG R03051; MetaNetX MNXR107913.
- 2,3-Dihydroxy-isovalerate => H2O + 3-Methyl-2-oxobutanoate in the cytosol. 2,3-Dihydroxy-3-methylbutanoate hydro-lyase (EC 4.2.1.9), encoded by KMAKEL_18090. KEGG R01209; MetaNetX MNXR106867.
- (2R)-2,3-dihydroxy-3-methylbutanoate => H2O + 3-Methyl-2-oxobutanoate in the cytosol. (R)-2,3-Dihydroxy-3-methylbutanoate hydro-lyase (EC 4.2.1.9), encoded by KMAKEL_18090.

Genes: KMAKEL_08775, KMAKEL_13665, KMAKEL_18095, KMAKEL_03075, KMAKEL_18090, KMAKEL_00840